Pentose phosphate pathway in Nostoc sp. PCC 7120 = FACHB-418
Subsystem of Nostoc_sp__PCC_7120_net_KBase_model (jackmeersman/ComputationalBiologyResearch), a genome-scale metabolic model of Nostoc sp. PCC 7120 = FACHB-418. It holds 17 reactions and 23 genes.
The model file names no subsystems; reactions are grouped by the subsystem or pathway that their identifiers have in BiGG, VMH, KEGG or MetaCyc, so a group may be only a fragment of its pathway.

1. beta-D-Glucose:NAD+ 1-oxoreductase (rxn01108_c0), EC 1.1.1.118, 1.1.1.47
   NAD + beta-D-Glucose ⇌ NADH + H+ + Gluconolactone  (cytosol_0)
   Genes: ((kb|g.74.peg.3026)) or ((kb|g.74.peg.3026))

2. beta-D-Glucose:NADP+ 1-oxoreductase (rxn01109_c0), EC 1.1.1.119, 1.1.1.47
   NADP + beta-D-Glucose ⇌ NADPH + H+ + Gluconolactone  (cytosol_0)
   Genes: ((kb|g.74.peg.3026)) or ((kb|g.74.peg.3026))

3. 2 dehydro 3 deoxy D gluconate 6 phosphate D glyceraldehyde 3 phosphate lyase (rxn03884_c0), EC 4.1.2.-, 4.1.2.14
   2-Keto-3-deoxy-6-phosphogluconate ⇌ Pyruvate + Glyceraldehyde3-phosphate  (cytosol_0)
   Genes: (kb|g.74.peg.5732) and (kb|g.74.peg.5732)

4. sedoheptulose 7 phosphate D glyceraldehyde 3 phosphate glyceronetransferase (rxn01333_c0), EC 2.2.1.2
   Glyceraldehyde3-phosphate + Sedoheptulose7-phosphate ⇌ D-fructose-6-phosphate + D-Erythrose4-phosphate  (cytosol_0)
   Genes: kb|g.74.peg.4846 or kb|g.74.peg.2752

5. 2 deoxy D ribose 5 phosphate acetaldehyde lyase D glyceraldehyde 3 phosphate forming (rxn00784_c0), EC 4.1.2.4
   deoxyribose-5-phosphate ⇌ Acetaldehyde + Glyceraldehyde3-phosphate  (cytosol_0)
   Genes: kb|g.74.peg.4612

6. Sedoheptulose 7 phosphate D glyceraldehyde 3 phosphate glycolaldehyde transferase (rxn01200_c0), EC 2.2.1.1
   Glyceraldehyde3-phosphate + Sedoheptulose7-phosphate ⇌ ribose-5-phosphate + D-Xylulose5-phosphate  (cytosol_0)
   Genes: kb|g.74.peg.3702 or kb|g.74.peg.4735 or kb|g.74.peg.4218

7. D ribose 5 phosphate aldose ketose isomerase (rxn00777_c0), EC 5.3.1.6
   ribose-5-phosphate ⇌ D-Ribulose5-phosphate  (cytosol_0)
   Genes: kb|g.74.peg.671

8. D-Ribulose-5-phosphate 3-epimerase (rxn01116_c0), EC 5.1.3.1
   D-Ribulose5-phosphate ⇌ D-Xylulose5-phosphate  (cytosol_0)
   Genes: ((kb|g.74.peg.233)) or ((kb|g.74.peg.2291 or kb|g.74.peg.4829))

9. D Xylulose 5 phosphate D glyceraldehyde 3 phosphate lyase adding phosphate acetyl phosphate forming (rxn01187_c0), EC 4.1.2.22, 4.1.2.9
   Phosphate + D-Xylulose5-phosphate → H2O + Glyceraldehyde3-phosphate + Acetylphosphate  (cytosol_0)
   Genes: kb|g.74.peg.1105 or kb|g.74.peg.2972

10. ATP:D-ribose 5-phosphotransferase (rxn00772_c0), EC 2.7.1.15
   ATP + D-Ribose ⇌ ADP + H+ + ribose-5-phosphate  (cytosol_0)
   Genes: kb|g.74.peg.1070 or kb|g.74.peg.4740

11. ATP D ribose 5 phosphate diphosphotransferase (rxn00770_c0), EC 2.7.6.1
   ATP + ribose-5-phosphate ⇌ AMP + H+ + PRPP  (cytosol_0)
   Genes: kb|g.74.peg.4845

12. D-Ribose 1,5-phosphomutase (rxn00778_c0), EC 5.4.2.2, 5.4.2.7
   Ribose 1-phosphate ⇌ ribose-5-phosphate  (cytosol_0)
   Genes: kb|g.74.peg.491 or kb|g.74.peg.3880

13. Deoxyribokinase (rxn01987_c0), EC 2.7.1.15
   ADP + H+ + deoxyribose-5-phosphate ⇌ ATP + Thyminose  (cytosol_0)
   Genes: kb|g.74.peg.1070 or kb|g.74.peg.4740

14. ATP:D-Gluconate 6-phosphotransferase (rxn01275_c0), EC 2.7.1.12
   ATP + GLCN ⇌ ADP + H+ + 6-Phospho-D-gluconate  (cytosol_0)
   Genes: ((kb|g.74.peg.3727)) or ((kb|g.74.peg.3727))

15. 6-Phospho-D-gluconate:NADP+ 2-oxidoreductase (decarboxylating) (rxn01115_c0), EC 1.1.1.351, 1.1.1.44
   NADP + 6-Phospho-D-gluconate → NADPH + CO2 + D-Ribulose5-phosphate  (cytosol_0)
   Genes: kb|g.74.peg.5050

16. beta-D-Glucose-6-phosphate:NADP+ 1-oxoreductase (rxn01975_c0), EC 1.1.1.49
   NADP + beta-D-Glucose 6-phosphate ⇌ NADPH + H+ + 6-phospho-D-glucono-1-5-lactone  (cytosol_0)
   Genes: kb|g.74.peg.4736

17. 6-Phospho-D-glucono-1,5-lactone lactonohydrolase (rxn01476_c0), EC 3.1.1.31
   H2O + 6-phospho-D-glucono-1-5-lactone → H+ + 6-Phospho-D-gluconate  (cytosol_0)
   Genes: kb|g.74.peg.1815

Genes: kb|g.74.peg.3026, kb|g.74.peg.5732, kb|g.74.peg.671, kb|g.74.peg.1070, kb|g.74.peg.4740, kb|g.74.peg.233, kb|g.74.peg.2291, kb|g.74.peg.4829, kb|g.74.peg.1815, kb|g.74.peg.4846, kb|g.74.peg.2752, kb|g.74.peg.4612, kb|g.74.peg.4845, kb|g.74.peg.5050, kb|g.74.peg.1105, kb|g.74.peg.2972, kb|g.74.peg.3702, kb|g.74.peg.4735, kb|g.74.peg.4218, kb|g.74.peg.3727, kb|g.74.peg.4736, kb|g.74.peg.491, kb|g.74.peg.3880